Pentose and glucuronate interconversions in Bacteroides stercoris
Subsystem of Bacteroides_stercoris (ChildrenGutMicrobialGEMs), a genome-scale metabolic model of Bacteroides stercoris. It holds 9 reactions.

1. D-Galacturonate ketol-isomerase (rxn01457), EC 5.3.1.12
   D-Galacturonate <=> D-Tagaturonate  (cyrosol)

2. D-Altronate:NAD+ 3-oxidoreductase (rxn01857), EC 1.1.1.58
   NAD + D-Altronate <=> H+ + NADH + D-Tagaturonate  (cyrosol)

3. D-mannonate hydro-lyase (rxn03885), EC 4.2.1.8
   D-Mannonate => H2O + 2-keto-3-deoxygluconate  (cyrosol)

4. ATP:L-rhamnulose 1-phosphotransferase (rxn01390), EC 2.7.1.5
   ATP + L-Lyxulose <=> ADP + L-Xylulose 1-phosphate  (cyrosol)

5. D-Mannonate:NAD+ 5-oxidoreductase (rxn01775), EC 1.1.1.57
   NAD + D-Mannonate <=> H+ + NADH + D-Fructuronate  (cyrosol)

6. D-Glucuronate ketol-isomerase (rxn01080), EC 5.3.1.12
   Glucuronate <=> D-Fructuronate  (cyrosol)

7. D-Xylose ketol-isomerase (rxn01044), EC 5.3.1.5
   Xylose <=> D-Lyxulose  (cyrosol)

8. ATP:D-xylulose 5-phosphotransferase (rxn01199), EC 2.7.1.17
   ATP + D-Lyxulose <=> ADP + D-Xylulose5-phosphate  (cyrosol)

9. UDPglucose:NAD+ oxidoreductase (rxn00211), EC 1.1.1.22
   H2O + 2 NAD + UDP-glucose <=> 3 H+ + 2 NADH + UDPglucuronate  (cyrosol)